Parabacteroides_distasonis_MODEL (pavan-kumar-s/community_modelling): One carbon pool by folate
Organism: Parabacteroides distasonis
10 reactions and 8 genes.
The model file names no subsystems; reactions are grouped by the subsystem or pathway that their identifiers have in BiGG, VMH, KEGG or MetaCyc, so a group may be only a fragment of its pathway.

reaction | equation | compartment | EC | gene rule | PMID
5-methyltetrahydrofolate:NADP+ oxidoreductase | NADP + 5-Methyltetrahydrofolate <-> NADPH + H+ + 5-10-Methylenetetrahydrofolate | cytosol | 1.5.1.20 | Parabacteroides_distasonis.CDS.13 | -
5,10-methylenetetrahydrofolate:NADP+ oxidoreductase | NADP + 5-10-Methylenetetrahydrofolate <-> NADPH + 5-10-Methenyltetrahydrofolate | cytosol | 1.5.1.5 | Parabacteroides_distasonis.CDS.3917 | -
5,10-Methenyltetrahydrofolate 5-hydrolase(decyclizing) | H2O + 5-10-Methenyltetrahydrofolate <-> H+ + 10-Formyltetrahydrofolate | cytosol | 3.5.4.9 | Parabacteroides_distasonis.CDS.3917 | -
5-Formiminotetrahydrofolate ammonia-lyase (cyclizing) | NH3 + 5-10-Methenyltetrahydrofolate -> 2 H+ + 5-Formiminotetrahydrofolate | cytosol | 4.3.1.4 | Parabacteroides_distasonis.CDS.3418 | -
rxn03005 | 2 H+ + Tetrahydrofolate + N-Formyl-GAR <-> H2O + 5-10-Methenyltetrahydrofolate + GAR | cytosol | 2.1.2.2 | Parabacteroides_distasonis.CDS.2664 | -
S-Aminomethyldihydrolipoylprotein:(6S)-tetrahydrofolate aminomethyltransferase (ammonia-forming) | H2O + 5-10-Methenyltetrahydrofolate <-> H+ + 5-Formyltetrahydrofolate | cytosol | 2.1.2.10 | Parabacteroides_distasonis.CDS.924 | -
5-Formyltetrahydrofolate cyclo-ligase (ADP-forming) | ATP + 5-Formyltetrahydrofolate -> ADP + Phosphate + 5-10-Methenyltetrahydrofolate | cytosol | 6.3.3.2 | Parabacteroides_distasonis.CDS.3901 | -
Formate:tetrahydrofolate ligase (ADP-forming) | ATP + Formate + Tetrahydrofolate -> ADP + Phosphate + 10-Formyltetrahydrofolate | cytosol | 6.3.4.3 | Parabacteroides_distasonis.CDS.669 | -
5,6,7,8-Tetrahydrofolate:NADP+ oxidoreductase | NADP + Tetrahydrofolate <-> NADPH + H+ + Dihydrofolate | cytosol | 1.5.1.3 | Parabacteroides_distasonis.CDS.3322 | -
Dihydrofolate:NADP+ oxidoreductase | NADP + Dihydrofolate <-> NADPH + H+ + Folate | cytosol | 1.5.1.3 | Parabacteroides_distasonis.CDS.3322 | -